SRR9220524.asm1 (Gibbons-Lab/2021_microbiome_course_data): Nucleotide Metabolism
Organism: an organism or community that the file does not name
50 reactions and 21 genes.
The model file names no subsystems; reactions are grouped by the subsystem or pathway that their identifiers have in BiGG, VMH, KEGG or MetaCyc, so a group may be only a fragment of its pathway.

1. Adenylate kinase (Inorganic triphosphate), EC 2.7.4.3
   AMP + Inorganic triphosphate <-> ADP + Diphosphate  (cytosol)
   Genes: k141_17_94

2. Adenylate kinase (Inorganic triphosphate)
   AMP + Inorganic triphosphate <-> ADP + Diphosphate  (cytosol)
   Genes: k141_17_94

3. ADPribose diphosphatase
   ADPribose + H2O -> AMP + Alpha-D-Ribose 5-phosphate + 2 H+  (cytosol)
   Genes: k141_39_117

4. NCAIR synthetase and NCAIR mutase
   5-amino-1-(5-phospho-D-ribosyl)imidazole + ATP + Bicarbonate -> 5-amino-1-(5-phospho-D-ribosyl)imidazole-4-carboxylate + ADP + H+ + Phosphate  (cytosol)
   Genes: k141_64_30 and k141_64_31

5. ATP pyridoxal 5'-phosphotransferase
   ATP + Pyridoxamine -> ADP + Pyridoxamine 5'-phosphate + H+  (cytosol)
   Genes: k141_9_8

6. Carbamate kinase
   ATP + CO2 + Ammonium -> ADP + Carbamoyl phosphate + 2 H+  (cytosol)
   Genes: k141_51_59

7. Aspartate carbamoyltransferase
   L-Aspartate + Carbamoyl phosphate -> N-Carbamoyl-L-aspartate + H+ + Phosphate  (cytosol)
   Genes: k141_31_85

8. DTTP cytidine 5'-phosphotransferase
   Cytidine + DTTP <-> CMP + DTDP + H+  (cytosol)
   Genes: k141_29_123

9. NAD kinase dTTP
   DTTP + NAD+ <-> DTDP + NADP+ + H+  (cytosol)
   Genes: k141_65_46

10. CMP deaminase, EC 3.5.4.12
   CMP + H2O + H+ -> Ammonium + UMP  (cytosol)
   Genes: k141_30_22

11. CTP synthase  NH3, EC 6.3.4.2
   ATP + Ammonium + UTP -> ADP + CTP + 2 H+ + Phosphate  (cytosol)
   Genes: k141_7_161

12. Cytidine kinase (ATP)
   ATP + Cytidine -> ADP + CMP + H+  (cytosol)
   Genes: k141_29_123

13. Cytidine kinase (GTP)
   Cytidine + GTP -> CMP + GDP + H+  (cytosol)
   Genes: k141_29_123

14. Cytidylate kinase (dCMP,dGTP)
   Cytidine + DGTP <-> CMP + DGDP + H+  (cytosol)
   Genes: k141_29_123

15. DATP cytidine 5'-phosphotransferase
   Cytidine + DATP -> CMP + DADP + H+  (cytosol)
   Genes: k141_29_123

16. Deoxyadenosine kinase
   ATP + Deoxyadenosine -> ADP + DAMP + H+  (cytosol)
   Genes: k141_29_70

17. DATP uridine 5'-phosphotransferase
   DATP + Uridine -> DADP + UMP + H+  (cytosol)
   Genes: k141_29_123

18. DCTP cytidine 5'-phosphotransferase
   Cytidine + DCTP -> CMP + DCDP + H+  (cytosol)
   Genes: k141_29_123

19. ATP deoxyguanosine 5'-phosphotransferase
   ATP + Deoxyguanosine -> ADP + DGMP + H+  (cytosol)
   Genes: k141_29_70

20. DGTP uridine 5'-phosphotransferase
   DGTP + Uridine -> DGDP + UMP + H+  (cytosol)
   Genes: k141_29_123

21. Dihydoorotic acid dehydrogenase NAD
   (S)-Dihydroorotate + NAD+ -> H+ + NADH + Orotate  (cytosol)
   Genes: k141_31_89 and k141_31_90

22. Deoxyribokinase
   ATP + Deoxyribose -> 2-Deoxy-D-ribose 5-phosphate + ADP + H+  (cytosol)
   Genes: k141_10_161

23. DTTP uridine 5'-phosphotransferase
   DTTP + Uridine -> DTDP + UMP + H+  (cytosol)
   Genes: k141_29_123

24. DUTP cytidine 5'-phosphotransferase
   Cytidine + DUTP -> CMP + DUDP + H+  (cytosol)
   Genes: k141_29_123

25. Deoxyuridine phosphorylase
   Deoxyuridine + Phosphate <-> 2-Deoxy-D-ribose 1-phosphate + Uracil  (cytosol)
   Genes: k141_17_132 or k141_17_141

26. Purine-nucleoside phosphorylase (Deoxyadenosine)
   Deoxyadenosine + Phosphate <-> 2-Deoxy-D-ribose 1-phosphate + Adenine  (cytosol)
   Genes: k141_17_132

27. Purine-nucleoside phosphorylase (Deoxyguanosine)
   Deoxyguanosine + Phosphate <-> 2-Deoxy-D-ribose 1-phosphate + Guanine  (cytosol)
   Genes: k141_17_132

28. Purine-nucleoside phosphorylase (Deoxyinosine)
   Deoxyinosine + Phosphate <-> 2-Deoxy-D-ribose 1-phosphate + Hypoxanthine  (cytosol)
   Genes: k141_17_132

29. Purine-nucleoside phosphorylase (Inosine)
   Inosine + Phosphate <-> Hypoxanthine + Alpha-D-Ribose 1-phosphate  (cytosol)
   Genes: k141_17_132

30. Purine-nucleoside phosphorylase (Adenosine)
   Adenosine + Phosphate <-> Adenine + Alpha-D-Ribose 1-phosphate  (cytosol)
   Genes: k141_17_132

31. Purine-nucleoside phosphorylase (Xanthosine)
   Phosphate + Xanthosine <-> Alpha-D-Ribose 1-phosphate + Xanthine  (cytosol)
   Genes: k141_17_132

32. Pyrimidine-nucleoside phosphorylase (cytosine)
   Cytidine + Phosphate <-> Cytosine + Alpha-D-Ribose 1-phosphate  (cytosol)
   Genes: k141_17_141

33. DUTP uridine 5'-phosphotransferase
   DUTP + Uridine -> DUDP + UMP + H+  (cytosol)
   Genes: k141_29_123

34. Glutamyl-tRNA synthetase
   ATP + L-Glutamate + TRNA (Glu) -> AMP + L-Glutamyl-tRNA(Glu) + Diphosphate  (cytosol)
   Genes: k141_11_65

35. 5-Methylcytosine aminohydrolase, EC 3.5.4.1
   5-Methylcytosine + H2O + H+ -> Ammonium + Thymine  (cytosol)
   Genes: k141_39_14

36. Nucleoside triphosphate pyrophosphorylase (ditp)
   DITP(4-) + H2O -> DIMP C10H12N4O7P + Diphosphate + H+  (cytosol)
   Genes: k141_31_23

37. Nucleoside triphosphate pyrophosphorylase (xtp)
   H2O + XTP -> Diphosphate + Xanthosine 5'-phosphate + H+  (cytosol)
   Genes: k141_31_23

38. Nucleoside triphosphate pyrophosphorylase (dgtp)
   DGTP + H2O -> DGMP + Diphosphate + H+  (cytosol)
   Genes: k141_31_23

39. Nucleoside triphosphate pyrophosphorylase (gtp)
   GTP + H2O -> GMP + Diphosphate + H+  (cytosol)
   Genes: k141_31_23

40. Nucleoside triphosphate pyrophosphorylase (utp)
   H2O + UTP -> Diphosphate + UMP + H+  (cytosol)
   Genes: k141_31_23

41. Nucleoside triphosphate pyrophosphorylase (itp)
   H2O + ITP -> IMP + Diphosphate + H+  (cytosol)
   Genes: k141_31_23

42. Purine-nucleoside phosphorylase (Guanosine)
   Guanosine + Phosphate -> Guanine + Alpha-D-Ribose 1-phosphate  (cytosol)
   Genes: k141_17_132

43. Pyrimidine-nucleoside phosphorylase (uracil)
   Phosphate + Uridine -> Alpha-D-Ribose 1-phosphate + Uracil  (cytosol)
   Genes: k141_17_141

44. UTP cytidine 5'-phosphotransferase
   Cytidine + UTP -> CMP + UDP + H+  (cytosol)
   Genes: k141_29_123

45. DCTP uridine 5'-phosphotransferase
   DCTP + Uridine -> DCDP + UMP + H+  (cytosol)
   Genes: k141_29_123

46. UTP uridine 5'-phosphotransferase
   Uridine + UTP -> UDP + UMP + H+  (cytosol)
   Genes: k141_29_123

47. Uridine kinase (ATP:Uridine)
   ATP + Uridine -> ADP + UMP + H+  (cytosol)
   Genes: k141_29_123

48. Uridine kinase (GTP:Uridine)
   GTP + Uridine -> GDP + UMP + H+  (cytosol)
   Genes: k141_29_123

49. Uridine kinase (ITP:Uridine)
   ITP + Uridine -> IDP + UMP + H+  (cytosol)
   Genes: k141_29_123

50. ITP cytidine 5'-phosphotransferase
   Cytidine + ITP -> CMP + IDP + H+  (cytosol)
   Genes: k141_9_82

Genes: k141_17_94, k141_39_117, k141_64_30, k141_64_31, k141_31_85, k141_9_8, k141_51_59, k141_29_123, k141_30_22, k141_7_161, k141_29_70, k141_31_89, k141_31_90, k141_10_161, k141_17_132, k141_17_141, k141_11_65, k141_39_14, k141_65_46, k141_31_23, k141_9_82